Sulfur metabolism in Lactobacillus rhamnosus HN001
Subsystem of AGORA2 Lactobacillus rhamnosus HN001, a genome-scale metabolic model of Lactobacillus rhamnosus HN001, version 2.01. It holds 6 reactions and 11 genes.
Reactions are grouped by the subsystem they have in other AGORA2 strains.

- S-Alkyl-L-cysteine S-oxide <-> 2-aminoacrylic acid + Alkyl sulfenate in the cytoplasm. S-Alkyl-L-cysteine S-oxide alkyl-sulfenate-lyase, encoded by LRH_RS02855 or WP_005684223.1.
- 2 Aryl thiol + Hydroperoxide <-> Water + alcohol + Oxidized thiol-containing reductant (R-S-S-R) in the cytoplasm. thiol-containing-reductant:hydroperoxide oxidoreductase, encoded by ahpC.
- Acetoacetate + Coenzyme M + Nicotinamide adenine dinucleotide phosphate <-> Carbon dioxide + Nicotinamide adenine dinucleotide phosphate - reduced + 2-(2-Oxopropylthio)ethanesulfonate in the cytoplasm. 2-mercaptoethanesulfonate,acetoacetate:NADP+ oxidoreductase, encoded by trxB.
- Water + S-Methyl-3-phospho-1-thio-D-glycerate <-> proton + S-Methyl-1-thio-D-glycerate + hydrogenphosphate in the cytoplasm. S-Methyl-3-phospho-1-thio-D-glycerate phosphohydrolase, encoded by LRH_RS07670.
- proton + Nicotinamide adenine dinucleotide phosphate - reduced + Oxidized thioredoxin <-> Nicotinamide adenine dinucleotide phosphate + Reduced thioredoxin in the cytoplasm. Thioredoxin reductase (EC 1.8.1.9), encoded by LRH_RS11490 or LRH_RS07340. MetaNetX MNXR84310.
- 2 Reduced glutathione + thiosulfate(2-) <-> Oxidized glutathione + Hydrogen sulfide + Sulfite in the cytoplasm. Thiosulfate thiol sulfurtransferase, encoded by WP_005684884.1 or LRH_RS07205 or WP_005685602.1 or WP_005685603.1. MetaNetX MNXR84885.